One subsystem of Path2Models BMID000000140882, a genome-scale metabolic model of Streptococcus pyogenes serotype M1 (strain ATCC BAA-947 / MGAS5005): 2 reactions and 4 genes.
The model assigns no subsystems; reactions are grouped by the KEGG pathway of their KEGG reaction, so a group may be only a fragment of its pathway. Arrows are two-way because the pipeline did not curate directions.

1. O3-acetyl-L-serine:hydrogen-sulfide 2-amino-2-carboxyethyltransferase, EC 2.5.1.47, 2.5.1.49, 2.5.1.65, 4.2.99.8
   acetate + L-cysteine zwitterion <-> O-acetyl-L-serine zwitterion + hydrogen sulfide  (intracellular)
   Genes: M5005_Spy_1329 or MetaCyc_GHFC_1400_MONOMER

2. acetyl-CoA:L-serine O-acetyltransferase, EC 2.3.1.30
   CoA + O-acetyl-L-serine zwitterion <-> acetyl-CoA(4-) + L-serine  (intracellular)
   Genes: M5005_Spy_1658 or MetaCyc_GHFC_1737_MONOMER

Genes: M5005_Spy_1329, MetaCyc_GHFC_1400_MONOMER, M5005_Spy_1658, MetaCyc_GHFC_1737_MONOMER

Subsystem: Sulfur metabolism